Faecalibacterium prausnitzii A2 165 (maitevs/proyecto_redes): Oxidative Phosphorylation
Organism: Faecalibacterium prausnitzii
4 reactions and 2 genes.
The model file names no subsystems; reactions are grouped by the subsystem or pathway that their identifiers have in BiGG, VMH, KEGG or MetaCyc, so a group may be only a fragment of its pathway.

reaction | equation | compartment | EC | gene rule | PMID
SUCD4: Succinate dehyrdogenase | Flavin adenine dinucleotide reduced + Ubiquinone-8 <=> Flavin adenine dinucleotide oxidized + Ubiquinol-8 + Proton | cytosol | - | g_1372_peg_1759 and unknown gene | -
FRD7: Fumarate reductase | Fumarate + Ubiquinol-8 => Ubiquinone-8 + Succinate | cytosol | - | - | -
L_LACD2: L-Lactate dehydrogenase (ubiquinone) | L-lactate + Ubiquinone-8 => Pyruvate + Ubiquinol-8 | cytosol | 1.1.2.3 | g_1372_peg_227 | -
L_LACD3: L-Lactate dehydrogenase (menaquinone) | L-lactate + Menaquinone 8 => Menaquinol 8 + Pyruvate | cytosol | 1.1.2.3 | g_1372_peg_227 | -

Genes: g_1372_peg_1759, g_1372_peg_227